Genome-scale model of Yarrowia lipolytica W29 (yhong075-sketch/iyali26_gem): Fatty acid degradation
Organism: Yarrowia lipolytica
95 reactions and 20 genes.

1. acetyl-CoA C-acyltransferase (palmitoyl-CoA) (R79), EC 2.3.1.16
   3-oxooctadecanoyl-CoA + coenzyme A → acetyl-CoA + palmitoyl-CoA  (peroxisome)
   Genes: YALI1_E22238g

2. acyl-CoA oxidase (hexadecanoyl-CoA) (R100), EC 1.3.3.6
   palmitoyl-CoA + oxygen → hydrogen peroxide + hexadec-2-enoyl-CoA  (peroxisome)
   Genes: COBRAProtein99

3. acyl-CoA oxidase (decanoyl-CoA) (R97), EC 1.3.3.6
   decanoyl-CoA + oxygen → hydrogen peroxide + trans-dec-2-enoyl-CoA + 4 H+_p+1  (peroxisome)
   Genes: COBRAProtein99

4. 3-hydroxyacyl-CoA dehydrogenase (3-oxohexacosanoyl-CoA) (R1521), EC 1.1.1.n12, 4.2.1.119
   NAD + (R)-3-hydroxyhexacosanoyl-CoA ⇌ H+_p+1 + NADH + 3-oxohexacosanoyl-CoA  (peroxisome)
   Genes: YALI1_E18441g

5. acetyl-CoA C-acyltransferase (hexanoyl-CoA) (R1536), EC 2.3.1.16
   coenzyme A + 3-oxooctanoyl-CoA + 4 H+_p+1 → acetyl-CoA + hexanoyl-CoA  (peroxisome)
   Genes: YALI1_E22238g

6. acyl-CoA oxidase (hexanoyl-CoA) (R1488), EC 1.3.3.6
   oxygen + hexanoyl-CoA → hydrogen peroxide + trans-hex-2-enoyl-CoA  (peroxisome)
   Genes: COBRAProtein99 or COBRAProtein890 or YALI1_C32886g

7. 2-enoyl-CoA hydratase (3-hydroxyhexanoyl-CoA) (R1506), EC 4.2.1.17, 1.1.1.n12, 4.2.1.119
   H2O + trans-hex-2-enoyl-CoA → (R)-3-hydroxyhexanoyl-CoA  (peroxisome)
   Genes: YALI1_E18441g

8. 3-hydroxyacyl-CoA dehydrogenase (3-oxohexanoyl-CoA) (R1523), EC 1.1.1.35, 1.1.1.n12, 4.2.1.119
   NAD + (R)-3-hydroxyhexanoyl-CoA → NADH + 3-oxohexanoyl-CoA  (peroxisome)
   Genes: YALI1_E18441g

9. acetyl-CoA C-acyltransferase (butanoyl-CoA) (R1535), EC 2.3.1.16
   coenzyme A + 3-oxohexanoyl-CoA → acetyl-CoA + butanoyl-CoA  (peroxisome)
   Genes: YALI1_E22238g

10. acyl-CoA oxidase (butanoyl-CoA) (R1487), EC 1.3.3.6
   oxygen + butanoyl-CoA → hydrogen peroxide + trans-but-2-enoyl-CoA  (peroxisome)
   Genes: COBRAProtein99 or COBRAProtein890 or YALI1_C32886g

11. 2-enoyl-CoA hydratase (3-hydroxybutanoyl-CoA) (R1505), EC 4.2.1.17, 1.1.1.n12, 4.2.1.119
   H2O + trans-but-2-enoyl-CoA → (R)-3-hydroxybutanoyl-CoA  (peroxisome)
   Genes: YALI1_E18441g

12. 3-hydroxyacyl-CoA dehydrogenase (3-oxobutanoyl-CoA) (R1522), EC 1.1.1.35, 1.1.1.n12, 4.2.1.119
   NAD + (R)-3-hydroxybutanoyl-CoA → NADH + acetoacetyl-CoA  (peroxisome)
   Genes: YALI1_E18441g

13. acetyl-CoA C-acyltransferase (acetyl-CoA) (R1534), EC 2.3.1.16
   coenzyme A + acetoacetyl-CoA → 2 acetyl-CoA  (peroxisome)
   Genes: YALI1_E22238g

14. 2,4-dienoyl-CoA reductase (trans-2,trans-4-dodecadienoyl-CoA) (R1554), EC 1.3.1.124
   H+_p+1 + NADPH + trans-2,trans-4-dodecadienoyl-CoA → NADP(+)_C21H28N7O17P3 + trans-dodec-3-enoyl-CoA  (peroxisome)
   Genes: YALI1_C04067g or YALI1_D02000g or YALI1_E17355g

15. delta3,delta2-enoyl-CoA isomerase (trans-dodec-3-enoyl-CoA) (R1548), EC 4.2.1.17
   trans-dodec-3-enoyl-CoA → trans-dodec-2-enoyl-CoA  (peroxisome)
   Genes: YALI1_B14044g

16. 2,4-dienoyl-CoA reductase (trans-2,trans-4-tetradecadienoyl-CoA) (R1555), EC 1.3.1.124
   H+_p+1 + NADPH + trans-2,trans-4-tetradecadienoyl-CoA → NADP(+)_C21H28N7O17P3 + trans-tetradec-3-enoyl-CoA  (peroxisome)
   Genes: YALI1_C04067g or YALI1_D02000g or YALI1_E17355g

17. delta3,delta2-enoyl-CoA isomerase (trans-tetradec-3-enoyl-CoA) (R1551), EC 4.2.1.17
   trans-tetradec-3-enoyl-CoA → trans-tetradec-2-enoyl-CoA  (peroxisome)
   Genes: YALI1_B14044g

18. acetyl-CoA C-acyltransferase (tetracosanoyl-CoA) (R80), EC 2.3.1.16
   coenzyme A + 3-oxohexacosanoyl-CoA → acetyl-CoA + tetracosanoyl-CoA  (peroxisome)
   Genes: YALI1_E22238g

19. acyl-CoA oxidase (tetracosanoyl-CoA) (R1492), EC 1.3.3.6
   tetracosanoyl-CoA + oxygen → hydrogen peroxide + trans-tetracos-2-enoyl-CoA  (peroxisome)
   Genes: COBRAProtein308 or COBRAProtein890 or YALI1_C32886g

20. 2-enoyl-CoA hydratase (3-hydroxytetracosanoyl-CoA) (R1510), EC 4.2.1.17, 1.1.1.n12, 4.2.1.119, 4.2.1.134
   H2O + trans-tetracos-2-enoyl-CoA → (R)-3-hydroxytetracosanoyl-CoA  (peroxisome)
   Genes: YALI1_E18441g or YALI1_F15781g

21. 3-hydroxyacyl-CoA dehydrogenase (3-oxotetracosanoyl-CoA) (R1527), EC 1.1.1.35, 1.1.1.n12, 4.2.1.119
   NAD + (R)-3-hydroxytetracosanoyl-CoA → H+_p+1 + NADH + 3-oxotetracosanoyl-CoA  (peroxisome)
   Genes: YALI1_E18441g

22. acetyl-CoA C-acyltransferase (docosanoyl-CoA) (R1539), EC 2.3.1.16
   coenzyme A + 3-oxotetracosanoyl-CoA → acetyl-CoA + docosanoyl-CoA  (peroxisome)
   Genes: YALI1_E22238g

23. acyl-CoA oxidase (docosanoyl-CoA) (R1491), EC 1.3.3.6
   oxygen + docosanoyl-CoA → hydrogen peroxide + trans-docos-2-enoyl-CoA  (peroxisome)
   Genes: COBRAProtein308 or COBRAProtein890 or YALI1_C32886g

24. 2-enoyl-CoA hydratase (3-hydroxydocosanoyl-CoA) (R1509), EC 4.2.1.17, 1.1.1.n12, 4.2.1.119, 4.2.1.134
   H2O + trans-docos-2-enoyl-CoA → (R)-3-hydroxydocosanoyl-CoA  (peroxisome)
   Genes: YALI1_E18441g or YALI1_F15781g

25. 3-hydroxyacyl-CoA dehydrogenase (3-oxodocosanoyl-CoA) (R1526), EC 1.1.1.35, 1.1.1.n12, 4.2.1.119
   NAD + (R)-3-hydroxydocosanoyl-CoA → H+_p+1 + NADH + 3-oxodocosanoyl-CoA  (peroxisome)
   Genes: YALI1_E18441g

26. acetyl-CoA C-acyltransferase (icosanoyl-CoA) (R1538), EC 2.3.1.16
   coenzyme A + 3-oxodocosanoyl-CoA → acetyl-CoA + icosanoyl-CoA  (peroxisome)
   Genes: YALI1_E22238g

27. acyl-CoA oxidase (icosanoyl-CoA) (R1490), EC 1.3.3.6
   oxygen + icosanoyl-CoA → hydrogen peroxide + trans-icos-2-enoyl-CoA  (peroxisome)
   Genes: COBRAProtein308 or COBRAProtein890 or YALI1_C32886g

28. 2-enoyl-CoA hydratase (3-hydroxyicosanoyl-CoA) (R1508), EC 4.2.1.17, 1.1.1.n12, 4.2.1.119, 4.2.1.134
   H2O + trans-icos-2-enoyl-CoA → (R)-3-hydroxyicosanoyl-CoA  (peroxisome)
   Genes: YALI1_E18441g or YALI1_F15781g

29. 3-hydroxyacyl-CoA dehydrogenase (3-oxoicosanoyl-CoA) (R1525), EC 1.1.1.35, 1.1.1.n12, 4.2.1.119
   NAD + (R)-3-hydroxyicosanoyl-CoA → H+_p+1 + NADH + 3-oxoicosanoyl-CoA  (peroxisome)
   Genes: YALI1_E18441g

30. acetyl-CoA C-acyltransferase (stearoyl-CoA) (R1537), EC 2.3.1.16
   coenzyme A + 3-oxoicosanoyl-CoA → acetyl-CoA + stearoyl-CoA  (peroxisome)
   Genes: YALI1_E22238g

31. acyl-CoA oxidase (octadecanoyl-CoA) (R101), EC 1.3.3.6
   oxygen + stearoyl-CoA → hydrogen peroxide + trans-octadec-2-enoyl-CoA  (peroxisome)
   Genes: COBRAProtein99

32. acyl-CoA oxidase (dodecanoyl-CoA) (R98), EC 1.3.3.6
   lauroyl-CoA + oxygen → hydrogen peroxide + trans-dodec-2-enoyl-CoA + 4 H+_p+1  (peroxisome)
   Genes: COBRAProtein99

33. acyl-CoA oxidase (hexacosanoyl-CoA) (R99), EC 1.3.3.6
   oxygen + hexacosanoyl-CoA → hydrogen peroxide + trans-hexacos-2-enoyl-CoA  (peroxisome)
   Genes: COBRAProtein99

34. acyl-CoA oxidase (tetradecanoyl-CoA) (R102), EC 1.3.3.6
   myristoyl-CoA + oxygen → hydrogen peroxide + trans-tetradec-2-enoyl-CoA + 4 H+_p+1  (peroxisome)
   Genes: COBRAProtein99

35. fatty-acyl-CoA synthase (n-C16:0CoA) (R1392), EC 1.1.1.100, 1.3.1.9, 2.3.1.38, 2.3.1.39, 2.3.1.41, 2.3.1.86, 3.1.2.14, 4.2.1.59
   14 H+_p+1 + 14 NADPH + acetyl-CoA + 7 malonyl-CoA → 7 H2O + 14 NADP(+)_C21H28N7O17P3 + 7 coenzyme A + 7 carbon dioxide + palmitoyl-CoA  (cytoplasm)
   Genes: COBRAProtein878 and YALI1_B25427g

36. fatty-acyl-CoA synthase (n-C18:0CoA) (R1393), EC 1.1.1.100, 1.3.1.9, 2.3.1.38, 2.3.1.39, 2.3.1.41, 2.3.1.86, 3.1.2.14, 4.2.1.59
   16 H+_p+1 + 16 NADPH + acetyl-CoA + 8 malonyl-CoA → 8 H2O + 16 NADP(+)_C21H28N7O17P3 + 8 coenzyme A + 8 carbon dioxide + stearoyl-CoA  (cytoplasm)
   Genes: COBRAProtein878 and YALI1_B25427g and YALI1_C15991g and COBRAProtein880

37. fatty-acid--CoA ligase (dodecanoate), ER membrane (R1445)
   coenzyme A + ATP + laurate → diphosphate + lauroyl-CoA + AMP  (endosomal membrane)
   Genes: YALI1_D22124g

38. fatty-acid--CoA ligase (tetradecanoate), ER membrane (R1446), EC 6.2.1.3, 6.2.1.-
   coenzyme A + ATP + myristate → diphosphate + myristoyl-CoA + AMP  (endosomal membrane)
   Genes: YALI1_D22124g

39. fatty-acid--CoA ligase (hexadecanoate), ER membrane (R1447), EC 6.2.1.3
   coenzyme A + ATP + palmitate → diphosphate + palmitoyl-CoA + AMP  (endosomal membrane)
   Genes: YALI1_D22124g

40. fatty-acid--CoA ligase (hexadecenoate), ER membrane (R1448)
   coenzyme A + ATP + palmitoleate → palmitoleoyl-CoA + diphosphate + AMP  (endosomal membrane)
   Genes: YALI1_D22124g

41. fatty-acid--CoA ligase (octadecanoate), ER membrane (R1449), EC 6.2.1.3
   coenzyme A + ATP + stearate → diphosphate + stearoyl-CoA + AMP  (endosomal membrane)
   Genes: YALI1_D22124g

42. fatty-acid--CoA ligase (octadecenoate), ER membrane (R1450)
   coenzyme A + ATP + oleate → oleoyl-CoA + diphosphate + AMP  (endosomal membrane)
   Genes: YALI1_D22124g

43. fatty-acid--CoA ligase (dodecanoate), lipid particle (R1451)
   coenzyme A + ATP + laurate → diphosphate + AMP + lauroyl-CoA  (lipid particle)
   Genes: YALI1_D22124g

44. fatty-acid--CoA ligase (tetradecanoate), lipid particle (R1452), EC 6.2.1.3, 6.2.1.-
   coenzyme A + ATP + myristate → diphosphate + AMP + myristoyl-CoA  (lipid particle)
   Genes: YALI1_D22124g

45. fatty-acid--CoA ligase (hexadecanoate), lipid particle (R1453), EC 6.2.1.3
   coenzyme A + ATP + palmitate → diphosphate + AMP + palmitoyl-CoA  (lipid particle)
   Genes: YALI1_D22124g

46. fatty-acid--CoA ligase (hexadecenoate), lipid particle (R1454)
   coenzyme A + ATP + palmitoleate → diphosphate + AMP + palmitoleoyl-CoA  (lipid particle)
   Genes: YALI1_D22124g

47. fatty-acid--CoA ligase (octadecanoate), lipid particle (R1455), EC 6.2.1.3
   coenzyme A + ATP + stearate → diphosphate + AMP + stearoyl-CoA  (lipid particle)
   Genes: YALI1_D22124g

48. fatty-acid--CoA ligase (octadecenoate), lipid particle (R1456)
   coenzyme A + ATP + oleate → diphosphate + AMP + oleoyl-CoA  (lipid particle)
   Genes: YALI1_D22124g

49. fatty-acid--CoA ligase (hexadecenoate), peroxisome (R1457)
   coenzyme A + ATP + palmitoleate → AMP + diphosphate + palmitoleoyl-CoA  (peroxisome)
   Genes: YALI1_E19172g

50. acyl-CoA oxidase (palmitoleoyl-CoA) (R1493), EC 1.3.3.6
   oxygen + palmitoleoyl-CoA → hydrogen peroxide + trans-2,cis-9-hexadecadienoyl-CoA  (peroxisome)
   Genes: COBRAProtein308 or COBRAProtein890 or YALI1_C32886g

51. 2-enoyl-CoA hydratase (3-hydroxy-cis-hexadec-9-enoyl-CoA) (R1511), EC 1.1.1.n12, 4.2.1.119
   H2O + trans-2,cis-9-hexadecadienoyl-CoA → (R)-3-hydroxy-cis-hexadec-9-enoyl-CoA  (peroxisome)
   Genes: YALI1_E18441g

52. 3-hydroxyacyl-CoA dehydrogenase (3-oxo-cis-hexadec-9-enoyl-CoA) (R1528), EC 1.1.1.n12, 4.2.1.119
   NAD + (R)-3-hydroxy-cis-hexadec-9-enoyl-CoA → H+_p+1 + NADH + 3-oxo-cis-hexadec-9-enoyl-CoA  (peroxisome)
   Genes: YALI1_E18441g

53. acetyl-CoA C-acyltransferase (cis-tetradec-7-enoyl-CoA) (R1540), EC 2.3.1.16
   coenzyme A + 3-oxo-cis-hexadec-9-enoyl-CoA → acetyl-CoA + cis-tetradec-7-enoyl-CoA  (peroxisome)
   Genes: YALI1_E22238g

54. acyl-CoA oxidase (cis-tetradec-7-enoyl-CoA) (R1494), EC 1.3.3.6
   oxygen + cis-tetradec-7-enoyl-CoA → hydrogen peroxide + trans-2,cis-7-tetradecadienoyl-CoA  (peroxisome)
   Genes: COBRAProtein308 or COBRAProtein890 or YALI1_C32886g

55. 2-enoyl-CoA hydratase (3-hydroxy-cis-tetradec-7-enoyl-CoA) (R1512), EC 1.1.1.n12, 4.2.1.119
   H2O + trans-2,cis-7-tetradecadienoyl-CoA → (R)-3-hydroxy-cis-tetradec-7-enoyl-CoA  (peroxisome)
   Genes: YALI1_E18441g

56. 3-hydroxyacyl-CoA dehydrogenase (3-oxo-cis-tetradec-7-enoyl-CoA) (R1529), EC 1.1.1.n12, 4.2.1.119
   NAD + (R)-3-hydroxy-cis-tetradec-7-enoyl-CoA → H+_p+1 + NADH + 3-oxo-cis-tetradec-7-enoyl-CoA  (peroxisome)
   Genes: YALI1_E18441g

57. acetyl-CoA C-acyltransferase (cis-dodec-5-enoyl-CoA) (R1541), EC 2.3.1.16
   coenzyme A + 3-oxo-cis-tetradec-7-enoyl-CoA → acetyl-CoA + cis-dodec-5-enoyl-CoA  (peroxisome)
   Genes: YALI1_E22238g

58. acyl-CoA oxidase (cis-dodec-5-enoyl-CoA) (R1495), EC 1.3.3.6
   oxygen + cis-dodec-5-enoyl-CoA → hydrogen peroxide + trans-2,cis-5-dodecadienoyl-CoA  (peroxisome)
   Genes: COBRAProtein308 or COBRAProtein890 or YALI1_C32886g

59. 2-enoyl-CoA hydratase (3-hydroxy-cis-dodec-5-enoyl-CoA) (R1513), EC 1.1.1.n12, 4.2.1.119
   H2O + trans-2,cis-5-dodecadienoyl-CoA → (R)-3-hydroxy-cis-dodec-5-enoyl-CoA  (peroxisome)
   Genes: YALI1_E18441g

60. 3-hydroxyacyl-CoA dehydrogenase (3-oxo-cis-dodec-5-enoyl-CoA) (R1530), EC 1.1.1.n12, 4.2.1.119
   NAD + (R)-3-hydroxy-cis-dodec-5-enoyl-CoA → H+_p+1 + NADH + 3-oxo-cis-dodec-5-enoyl-CoA  (peroxisome)
   Genes: YALI1_E18441g

61. acetyl-CoA C-acyltransferase (cis-dec-3-enoyl-CoA) (R1542), EC 2.3.1.16
   coenzyme A + 3-oxo-cis-dodec-5-enoyl-CoA → acetyl-CoA + cis-dec-3-enoyl-CoA  (peroxisome)
   Genes: YALI1_E22238g

62. delta3,delta2-enoyl-CoA isomerase (cis-dec-3-enoyl-CoA) (R1546), EC 4.2.1.17
   cis-dec-3-enoyl-CoA → trans-dec-2-enoyl-CoA  (peroxisome)
   Genes: YALI1_B14044g

63. delta3,delta2-enoyl-CoA isomerase (trans-2,cis-5-dodecadienoyl-CoA) (R1547), EC 4.2.1.17
   trans-2,cis-5-dodecadienoyl-CoA → trans-3,cis-5-dodecadienoyl-CoA  (peroxisome)
   Genes: YALI1_B14044g

64. delta(3,5)-delta(2,4)-dienoyl-CoA isomerase (trans-3,cis-5-dodecadienoyl-CoA) (R1552), EC 4.2.1.17
   trans-3,cis-5-dodecadienoyl-CoA → trans-2,trans-4-dodecadienoyl-CoA  (peroxisome)
   Genes: YALI1_B14044g

65. fatty-acid--CoA ligase (octadecanoate), peroxisome (R1458), EC 6.2.1.3
   coenzyme A + ATP + stearate → stearoyl-CoA + AMP + diphosphate  (peroxisome)
   Genes: YALI1_E19172g

66. fatty-acid--CoA ligase (octadecenoate), peroxisome (R1459)
   coenzyme A + ATP + oleate → AMP + diphosphate + oleoyl-CoA  (peroxisome)
   Genes: YALI1_E19172g

67. acyl-CoA oxidase (oleoyl-CoA) (R1496), EC 1.3.3.6
   oxygen + oleoyl-CoA → hydrogen peroxide + trans-2,cis-9-octadecadienoyl-CoA  (peroxisome)
   Genes: COBRAProtein308 or COBRAProtein890 or YALI1_C32886g

68. 2-enoyl-CoA hydratase (3-hydroxy-cis-octadec-9-enoyl-CoA) (R1514), EC 1.1.1.n12, 4.2.1.119
   H2O + trans-2,cis-9-octadecadienoyl-CoA → (R)-3-hydroxy-cis-octadec-9-enoyl-CoA  (peroxisome)
   Genes: YALI1_E18441g

69. 3-hydroxyacyl-CoA dehydrogenase (3-oxo-cis-octadec-9-enoyl-CoA) (R1531), EC 1.1.1.n12, 4.2.1.119
   NAD + (R)-3-hydroxy-cis-octadec-9-enoyl-CoA → H+_p+1 + NADH + 3-oxo-cis-octadec-9-enoyl-CoA  (peroxisome)
   Genes: YALI1_E18441g

70. acetyl-CoA C-acyltransferase (cis-hexadec-7-enoyl-CoA) (R1543), EC 2.3.1.16
   coenzyme A + 3-oxo-cis-octadec-9-enoyl-CoA → acetyl-CoA + cis-hexadec-7-enoyl-CoA  (peroxisome)
   Genes: YALI1_E22238g

71. acyl-CoA oxidase (cis-hexadec-7-enoyl-CoA) (R1497), EC 1.3.3.6
   oxygen + cis-hexadec-7-enoyl-CoA → hydrogen peroxide + trans-2,cis-7-hexadecadienoyl-CoA  (peroxisome)
   Genes: COBRAProtein308 or COBRAProtein890 or YALI1_C32886g

72. 2-enoyl-CoA hydratase (3-hydroxy-cis-hexadec-7-enoyl-CoA) (R1515), EC 1.1.1.n12, 4.2.1.119
   H2O + trans-2,cis-7-hexadecadienoyl-CoA → (R)-3-hydroxy-cis-hexadec-7-enoyl-CoA  (peroxisome)
   Genes: YALI1_E18441g

73. 3-hydroxyacyl-CoA dehydrogenase (3-oxo-cis-hexadec-7-enoyl-CoA) (R1532), EC 1.1.1.n12, 4.2.1.119
   NAD + (R)-3-hydroxy-cis-hexadec-7-enoyl-CoA → H+_p+1 + NADH + 3-oxo-cis-hexadec-7-enoyl-CoA  (peroxisome)
   Genes: YALI1_E18441g

74. acetyl-CoA C-acyltransferase (cis-tetradec-5-enoyl-CoA) (R1544), EC 2.3.1.16
   coenzyme A + 3-oxo-cis-hexadec-7-enoyl-CoA → acetyl-CoA + cis-tetradec-5-enoyl-CoA  (peroxisome)
   Genes: YALI1_E22238g

75. acyl-CoA oxidase (cis-tetradec-5-enoyl-CoA) (R1498), EC 1.3.3.6
   oxygen + cis-tetradec-5-enoyl-CoA → hydrogen peroxide + trans-2,cis-5-tetradecadienoyl-CoA  (peroxisome)
   Genes: COBRAProtein308 or COBRAProtein890 or YALI1_C32886g

76. 2-enoyl-CoA hydratase (3-hydroxy-cis-tetradec-5-enoyl-CoA) (R1516), EC 1.1.1.n12, 4.2.1.119
   H2O + trans-2,cis-5-tetradecadienoyl-CoA → (R)-3-hydroxy-cis-tetradec-5-enoyl-CoA  (peroxisome)
   Genes: YALI1_E18441g

77. 3-hydroxyacyl-CoA dehydrogenase (3-oxo-cis-tetradec-5-enoyl-CoA) (R1533), EC 1.1.1.n12, 4.2.1.119
   NAD + (R)-3-hydroxy-cis-tetradec-5-enoyl-CoA → H+_p+1 + NADH + 3-oxo-cis-tetradec-5-enoyl-CoA  (peroxisome)
   Genes: YALI1_E18441g

78. acetyl-CoA C-acyltransferase (cis-dodec-3-enoyl-CoA) (R1545), EC 2.3.1.16
   coenzyme A + 3-oxo-cis-tetradec-5-enoyl-CoA → acetyl-CoA + cis-dodec-3-enoyl-CoA  (peroxisome)
   Genes: YALI1_E22238g

79. delta3,delta2-enoyl-CoA isomerase (cis-dodec-3-enoyl-CoA) (R1549), EC 4.2.1.17
   cis-dodec-3-enoyl-CoA → trans-dodec-2-enoyl-CoA + 4 H+_p+1  (peroxisome)
   Genes: YALI1_B14044g

80. delta3,delta2-enoyl-CoA isomerase (trans-2,cis-5-tetradecadienoyl-CoA) (R1550), EC 4.2.1.17
   trans-2,cis-5-tetradecadienoyl-CoA → trans-3,cis-5-tetradecadienoyl-CoA  (peroxisome)
   Genes: YALI1_B14044g

81. delta(3,5)-delta(2,4)-dienoyl-CoA isomerase (trans-3,cis-5-tetradecadienoyl-CoA) (R1553), EC 4.2.1.17
   trans-3,cis-5-tetradecadienoyl-CoA → trans-2,trans-4-tetradecadienoyl-CoA  (peroxisome)
   Genes: YALI1_B14044g

82. fatty-acid--CoA ligase (arachidate), cell envelope (R1460), EC 6.2.1.3
   ATP + coenzyme A + arachidate → AMP + diphosphate + icosanoyl-CoA  (endosome)
   Genes: YALI1_D22124g

83. fatty-acid--CoA ligase (behenate), cell envelope (R1461)
   ATP + coenzyme A + behenate → AMP + diphosphate + docosanoyl-CoA  (endosome)
   Genes: YALI1_D22124g

84. fatty-acid--CoA ligase (lignoceric acid), cell envelope (R1462)
   ATP + coenzyme A + lignoceric acid → AMP + diphosphate + tetracosanoyl-CoA  (endosome)
   Genes: YALI1_D22124g

85. fatty-acid--CoA ligase (cerotic acid), cell envelope (R1463)
   ATP + coenzyme A + cerotic acid → AMP + diphosphate + hexacosanoyl-CoA  (endosome)
   Genes: YALI1_D22124g

86. fatty-acid--CoA ligase (behenate), ER membrane (R1464)
   coenzyme A + ATP + behenate → diphosphate + docosanoyl-CoA + AMP  (endosomal membrane)
   Genes: YALI1_D22124g

87. fatty-acid--CoA ligase (lignoceric acid), ER membrane (R1465)
   coenzyme A + ATP + lignoceric acid → diphosphate + tetracosanoyl-CoA + AMP  (endosomal membrane)
   Genes: YALI1_D22124g

88. fatty-acid--CoA ligase (cerotic acid), ER membrane (R1466)
   coenzyme A + ATP + cerotic acid → diphosphate + hexacosanoyl-CoA + AMP  (endosomal membrane)
   Genes: YALI1_D22124g

89. fatty-acid--CoA ligase (behenate), lipid particle (R1467)
   coenzyme A + ATP + behenate → diphosphate + AMP + docosanoyl-CoA  (lipid particle)
   Genes: YALI1_D22124g

90. fatty-acid--CoA ligase (lignoceric acid), lipid particle (R1468)
   coenzyme A + ATP + lignoceric acid → diphosphate + AMP + tetracosanoyl-CoA  (lipid particle)
   Genes: YALI1_D22124g

91. fatty-acid--CoA ligase (cerotic acid), lipid particle (R1469)
   coenzyme A + ATP + cerotic acid → diphosphate + AMP + hexacosanoyl-CoA  (lipid particle)
   Genes: YALI1_D22124g

92. acyl-CoA oxidase (octanoyl-CoA) (R1489), EC 1.3.3.6
   octanoyl-CoA + oxygen → hydrogen peroxide + trans-oct-2-enoyl-CoA  (peroxisome)
   Genes: COBRAProtein99 or COBRAProtein890 or YALI1_C32886g

93. 2-enoyl-CoA hydratase (3-hydroxyoctanoyl-CoA) (R1507), EC 4.2.1.17, 1.1.1.n12, 4.2.1.119
   H2O + trans-oct-2-enoyl-CoA → (R)-3-hydroxyoctanoyl-CoA  (peroxisome)
   Genes: YALI1_E18441g

94. 3-hydroxyacyl-CoA dehydrogenase (3-oxooctanoyl-CoA) (R1524), EC 1.1.1.35, 1.1.1.n12, 4.2.1.119
   NAD + (R)-3-hydroxyoctanoyl-CoA → 4 H+_p+1 + NADH + 3-oxooctanoyl-CoA  (peroxisome)
   Genes: YALI1_E18441g

95. glutaryl-CoA dehydrogenase (R1976), EC 1.8.1.4, 2.3.1.61
   FAD + glutaryl-CoA → carbon dioxide + FADH2 + crotonoyl-CoA  (mitochondria)
   Genes: COBRAProtein548 and YALI1_E20192g and YALI1_D26360g